# Biosynthesis of secondary metabolites - Candidatus Thiocaldithrix dubininis (part 1 of 2)
KEGG pathway tdu01110
Organism: Candidatus Thiocaldithrix dubininis (Prokaryotes > Bacteria > other Gammaproteobacteria > Thiocaldithrix)
Genes are placed on KEGG's reference pathway by orthology. The organism may not use every step.
Class: Pathway map

Valine/isoleucine biosynthesis, pyruvate => valine / 2-oxobutanoate => isoleucine (module M00019, complete in this genome)
Step 1: Pyruvate <=> (S)-2-Acetolactate. (S)-2-Acetolactate + CO2 <=> 2 Pyruvate (R00226, EC 2.2.1.6). Catalysed by acetolactate synthase I/II/III large subunit: ilvB (QJT80_11070); acetolactate synthase I/III small subunit: ilvN (QJT80_11075).
Step 2: (S)-2-Acetolactate <=> 3-Hydroxy-3-methyl-2-oxobutanoic acid (R05071, EC 1.1.1.86). Catalysed by ketol-acid reductoisomerase: ilvC (QJT80_11080).
Step 3: 3-Hydroxy-3-methyl-2-oxobutanoic acid <=> (R)-2,3-Dihydroxy-3-methylbutanoate. (R)-2,3-Dihydroxy-3-methylbutanoate + NADP+ <=> 3-Hydroxy-3-methyl-2-oxobutanoic acid + NADPH + H+ (R04440, EC 1.1.1.86). Catalysed by ketol-acid reductoisomerase: ilvC.
* Alternative to steps 2-3: (S)-2-Acetolactate => (R)-2,3-Dihydroxy-3-methylbutanoate. (R)-2,3-Dihydroxy-3-methylbutanoate + NADP+ <=> (S)-2-Acetolactate + NADPH + H+ (R04439, EC 1.1.1.86). Catalysed by ketol-acid reductoisomerase: ilvC.
Step 4: (R)-2,3-Dihydroxy-3-methylbutanoate <=> 3-Methyl-2-oxobutanoic acid. (R)-2,3-Dihydroxy-3-methylbutanoate <=> 3-Methyl-2-oxobutanoic acid + H2O (R04441, EC 4.2.1.9). Catalysed by dihydroxy-acid dehydratase: ilvD (QJT80_00545).
Step 5: 3-Methyl-2-oxobutanoic acid <=> L-Valine. L-Valine + 2-Oxoglutarate <=> 3-Methyl-2-oxobutanoic acid + L-Glutamate (R01214, EC 2.6.1.42). Catalysed by branched-chain amino acid aminotransferase: QJT80_01400, ilvE (QJT80_06510).
Step 6: New starting compound: 2-Oxobutanoate <=> (S)-2-Aceto-2-hydroxybutanoate. Pyruvate + 2-Oxobutanoate <=> (S)-2-Aceto-2-hydroxybutanoate + CO2 (R08648, EC 2.2.1.6). Catalysed by acetolactate synthase I/II/III large subunit: ilvB; acetolactate synthase I/III small subunit: ilvN.
Step 7: (S)-2-Aceto-2-hydroxybutanoate <=> (R)-3-Hydroxy-3-methyl-2-oxopentanoate (R05069, EC 1.1.1.86). Catalysed by ketol-acid reductoisomerase: ilvC.
Step 8: (R)-3-Hydroxy-3-methyl-2-oxopentanoate <=> (R)-2,3-Dihydroxy-3-methylpentanoate. (R)-2,3-Dihydroxy-3-methylpentanoate + NADP+ <=> (R)-3-Hydroxy-3-methyl-2-oxopentanoate + NADPH + H+ (R05068, EC 1.1.1.86). Catalysed by ketol-acid reductoisomerase: ilvC.
Step 9: (R)-2,3-Dihydroxy-3-methylpentanoate <=> (S)-3-Methyl-2-oxopentanoic acid. (R)-2,3-Dihydroxy-3-methylpentanoate <=> (S)-3-Methyl-2-oxopentanoic acid + H2O (R05070, EC 4.2.1.9). Catalysed by dihydroxy-acid dehydratase: ilvD.
Step 10: (S)-3-Methyl-2-oxopentanoic acid <=> L-Isoleucine. L-Isoleucine + 2-Oxoglutarate <=> (S)-3-Methyl-2-oxopentanoic acid + L-Glutamate (R02199, EC 2.6.1.42). Catalysed by branched-chain amino acid aminotransferase: QJT80_01400, ilvE.

Histidine biosynthesis, PRPP => histidine (module M00026, complete in this genome)
Step 1: 5-Phospho-alpha-D-ribose 1-diphosphate <=> 1-(5-Phospho-D-ribosyl)-ATP. 1-(5-Phospho-D-ribosyl)-ATP + Diphosphate <=> ATP + 5-Phospho-alpha-D-ribose 1-diphosphate (R01071, EC 2.4.2.17). Catalysed by ATP phosphoribosyltransferase: hisG (QJT80_06355); ATP phosphoribosyltransferase regulatory subunit: QJT80_06470.
Step 2: 1-(5-Phospho-D-ribosyl)-ATP <=> Phosphoribosyl-AMP. 1-(5-Phospho-D-ribosyl)-ATP + H2O <=> Phosphoribosyl-AMP + Diphosphate (R04035, EC 3.6.1.31). Catalysed by phosphoribosyl-ATP pyrophosphohydrolase: QJT80_00125.
Step 3: Phosphoribosyl-AMP <=> 5-(5-Phospho-D-ribosylaminoformimino)-1-(5-phosphoribosyl)-imidazole-4-carboxamide. Phosphoribosyl-AMP + H2O <=> 5-(5-Phospho-D-ribosylaminoformimino)-1-(5-phosphoribosyl)-imidazole-4-carboxamide (R04037, EC 3.5.4.19). Catalysed by phosphoribosyl-AMP cyclohydrolase: hisI (QJT80_00940).
Step 4: 5-(5-Phospho-D-ribosylaminoformimino)-1-(5-phosphoribosyl)-imidazole-4-carboxamide <=> N-(5'-Phospho-D-1'-ribulosylformimino)-5-amino-1-(5''-phospho-D-ribosyl)-4-imidazolecarboxamide (R04640, EC 5.3.1.16). Catalysed by phosphoribosylformimino-5-aminoimidazole carboxamide ribotide isomerase: hisA (QJT80_14550).
Step 5: N-(5'-Phospho-D-1'-ribulosylformimino)-5-amino-1-(5''-phospho-D-ribosyl)-4-imidazolecarboxamide <=> D-erythro-1-(Imidazol-4-yl)glycerol 3-phosphate. N-(5'-Phospho-D-1'-ribulosylformimino)-5-amino-1-(5''-phospho-D-ribosyl)-4-imidazolecarboxamide + L-Glutamine <=> D-erythro-1-(Imidazol-4-yl)glycerol 3-phosphate + 1-(5'-Phosphoribosyl)-5-amino-4-imidazolecarboxamide + L-Glutamate (R04558, EC 4.3.2.10). Catalysed by imidazole glycerol-phosphate synthase subunit HisF: hisF (QJT80_00110); imidazole glycerol-phosphate synthase subunit HisH: hisH (QJT80_02980).
Step 6: D-erythro-1-(Imidazol-4-yl)glycerol 3-phosphate <=> 3-(Imidazol-4-yl)-2-oxopropyl phosphate. D-erythro-1-(Imidazol-4-yl)glycerol 3-phosphate <=> 3-(Imidazol-4-yl)-2-oxopropyl phosphate + H2O (R03457, EC 4.2.1.19). Catalysed by imidazoleglycerol-phosphate dehydratase: hisB (QJT80_02975).
Step 7: 3-(Imidazol-4-yl)-2-oxopropyl phosphate <=> L-Histidinol phosphate. L-Histidinol phosphate + 2-Oxoglutarate <=> 3-(Imidazol-4-yl)-2-oxopropyl phosphate + L-Glutamate (R03243, EC 2.6.1.9). Catalysed by histidinol-phosphate aminotransferase: hisC (QJT80_03140), hisC (QJT80_11615).
Step 8: L-Histidinol phosphate <=> L-Histidinol. L-Histidinol phosphate + H2O <=> L-Histidinol + Orthophosphate (R03013, EC 3.1.3.15). Catalysed by histidinol-phosphatase: QJT80_00275; histidinol-phosphatase: QJT80_12315.
Step 9: L-Histidinol <=> L-Histidinal. L-Histidinol + NAD+ <=> L-Histidinal + NADH + H+ (R03012, EC 1.1.1.23). Catalysed by histidinol dehydrogenase: hisD (QJT80_06345).
Step 10: L-Histidinal <=> L-Histidine. L-Histidinal + H2O + NAD+ <=> L-Histidine + NADH + H+ (R01163, EC 1.1.1.23). Catalysed by histidinol dehydrogenase: hisD.

Heme biosynthesis, plants and bacteria, glutamate => heme (module M00121, complete in this genome)
Step 1: L-Glutamate <=> L-Glutamyl-tRNA(Glu). tRNA(Glu) + L-Glutamate + ATP <=> L-Glutamyl-tRNA(Glu) + Diphosphate + AMP (R05578, EC 6.1.1.17). Catalysed by glutamyl-tRNA synthetase: gltX (QJT80_08840).
Step 2: L-Glutamyl-tRNA(Glu) <=> (S)-4-Amino-5-oxopentanoate. L-Glutamyl-tRNA(Glu) + NADPH + H+ <=> (S)-4-Amino-5-oxopentanoate + tRNA(Glu) + NADP+ (R04109, EC 1.2.1.70). Catalysed by glutamyl-tRNA reductase: hemA (QJT80_12625).
Step 3: (S)-4-Amino-5-oxopentanoate <=> 5-Aminolevulinate. 5-Aminolevulinate <=> (S)-4-Amino-5-oxopentanoate (R02272, EC 5.4.3.8). Catalysed by glutamate-1-semialdehyde 2,1-aminomutase: hemL (QJT80_02090).
Step 4: 5-Aminolevulinate <=> Porphobilinogen. 2 5-Aminolevulinate <=> Porphobilinogen + 2 H2O (R00036, EC 4.2.1.24). Catalysed by porphobilinogen synthase: hemB (QJT80_05290).
Step 5: Porphobilinogen <=> Hydroxymethylbilane. 4 Porphobilinogen + H2O <=> Hydroxymethylbilane + 4 Ammonia (R00084, EC 2.5.1.61). Catalysed by hydroxymethylbilane synthase: hemC (QJT80_14465).
Step 6: Hydroxymethylbilane <=> Uroporphyrinogen III. Hydroxymethylbilane <=> Uroporphyrinogen III + H2O (R03165, EC 4.2.1.75). Catalysed by uroporphyrinogen-III synthase: QJT80_14460.
Step 7: Uroporphyrinogen III <=> Coproporphyrinogen III. Uroporphyrinogen III <=> Coproporphyrinogen III + 4 CO2 (R03197, EC 4.1.1.37). Catalysed by uroporphyrinogen decarboxylase: hemE (QJT80_11690).
Step 8: Coproporphyrinogen III <=> Protoporphyrinogen IX. Coproporphyrinogen III + Oxygen <=> Protoporphyrinogen IX + 2 CO2 + 2 H2O (R03220, EC 1.3.3.3). Catalysed by coproporphyrinogen III oxidase: hemF (QJT80_12850). Alternatively: Coproporphyrinogen III + 2 S-Adenosyl-L-methionine <=> Protoporphyrinogen IX + 2 CO2 + 2 L-Methionine + 2 5'-Deoxyadenosine (R06895, EC 1.3.98.3). Catalysed by oxygen-independent coproporphyrinogen III oxidase: hemN (QJT80_09170).
Step 9: Protoporphyrinogen IX => Protoporphyrin. Protoporphyrinogen IX + 3 Acceptor <=> Protoporphyrin + 3 Reduced acceptor (R12605, EC 1.3.99.-). Catalysed by protoporphyrinogen IX oxidase: hemJ (QJT80_12325).
Step 10: Protoporphyrin <=> Heme. Protoporphyrin + Fe2+ <=> Heme + 2 H+ (R00310, EC 4.98.1.1). Catalysed by protoporphyrin/coproporphyrin ferrochelatase: hemH (QJT80_04680).

Ubiquinone biosynthesis, prokaryotes, chorismate (+ polyprenyl-PP) => ubiquinol (module M00117, complete in this genome)
Step 1: Chorismate <=> 4-Hydroxybenzoate. 4-Hydroxybenzoate + Pyruvate <=> Chorismate (R01302, EC 4.1.3.40). Catalysed by chorismate lyase / 3-hydroxybenzoate synthase: QJT80_13290.
Step 2: 4-Hydroxybenzoate + all-trans-Polyprenyl diphosphate <=> 4-Hydroxy-3-polyprenylbenzoate. all-trans-Polyprenyl diphosphate + 4-Hydroxybenzoate <=> 4-Hydroxy-3-polyprenylbenzoate + Diphosphate (R05000, EC 2.5.1.39). Catalysed by 4-hydroxybenzoate polyprenyltransferase: ubiA (QJT80_14425).
Step 3: 4-Hydroxy-3-polyprenylbenzoate <=> 2-Polyprenylphenol. 2-Polyprenylphenol + CO2 <=> 4-Hydroxy-3-polyprenylbenzoate (R04985, EC 4.1.1.98). Catalysed by 4-hydroxy-3-polyprenylbenzoate decarboxylase: ubiD (QJT80_00455); flavin prenyltransferase: QJT80_01750.
Step 4: 2-Polyprenylphenol <=> 2-Polyprenyl-6-hydroxyphenol. 2-Polyprenylphenol + NADPH + H+ + Oxygen <=> 2-Polyprenyl-6-hydroxyphenol + NADP+ + H2O (R08768, EC 1.14.13.240). Catalysed by 2-polyprenylphenol 6-hydroxylase: QJT80_10085.
Step 5: 2-Polyprenyl-6-hydroxyphenol <=> 2-Polyprenyl-6-methoxyphenol. 2-Polyprenyl-6-hydroxyphenol + S-Adenosyl-L-methionine <=> 2-Polyprenyl-6-methoxyphenol + S-Adenosyl-L-homocysteine (R08769, EC 2.1.1.222). Catalysed by 2-polyprenyl-6-hydroxyphenyl methylase / 3-demethylubiquinone-9 3-methyltransferase: ubiG (QJT80_03815).
Step 6: 2-Polyprenyl-6-methoxyphenol <=> 2-Methoxy-6-all-trans-polyprenyl-1,4-benzoquinol. 2-Polyprenyl-6-methoxyphenol + Oxygen <=> 2-Methoxy-6-all-trans-polyprenyl-1,4-benzoquinol + H2O (R12658, EC 1.14.13.-). Catalysed by 2-octaprenyl-6-methoxyphenol hydroxylase: ubiH (QJT80_05575).
Step 7: 2-Methoxy-6-all-trans-polyprenyl-1,4-benzoquinol <=> 5-Methoxy-2-methyl-3-(all-trans-polyprenyl)benzene-1,4-diol. S-Adenosyl-L-methionine + 2-Methoxy-6-all-trans-polyprenyl-1,4-benzoquinol <=> S-Adenosyl-L-homocysteine + 5-Methoxy-2-methyl-3-(all-trans-polyprenyl)benzene-1,4-diol (R09737, EC 2.1.1.201). Catalysed by demethylmenaquinone methyltransferase / 2-methoxy-6-polyprenyl-1,4-benzoquinol methylase: ubiE (QJT80_02275).
Step 8: 5-Methoxy-2-methyl-3-(all-trans-polyprenyl)benzene-1,4-diol <=> 3-Demethylubiquinol. 5-Methoxy-2-methyl-3-(all-trans-polyprenyl)benzene-1,4-diol + Reduced acceptor + Oxygen <=> 3-Demethylubiquinol + Acceptor + H2O (R12067, EC 1.14.99.60). Catalysed by 3-demethoxyubiquinol 3-hydroxylase: coq7 (QJT80_14800).
Step 9: 3-Demethylubiquinol <=> Ubiquinol. S-Adenosyl-L-methionine + 3-Demethylubiquinol <=> S-Adenosyl-L-homocysteine + Ubiquinol (R12657, EC 2.1.1.64). Catalysed by 2-polyprenyl-6-hydroxyphenyl methylase / 3-demethylubiquinone-9 3-methyltransferase: ubiG.

Siroheme biosynthesis, glutamyl-tRNA => siroheme (module M00846, complete in this genome)
Step 1: L-Glutamyl-tRNA(Glu) <=> (S)-4-Amino-5-oxopentanoate. Reaction R04109 (hemA), as in step 2 of module M00121.
Step 2: (S)-4-Amino-5-oxopentanoate <=> 5-Aminolevulinate. Reaction R02272 (hemL), as in step 3 of module M00121.
Step 3: 5-Aminolevulinate <=> Porphobilinogen. Reaction R00036 (hemB), as in step 4 of module M00121.
Step 4: Porphobilinogen <=> Hydroxymethylbilane. Reaction R00084 (hemC), as in step 5 of module M00121.
Step 5: Hydroxymethylbilane <=> Uroporphyrinogen III. Reaction R03165 (QJT80_14460), as in step 6 of module M00121.
Step 6: Uroporphyrinogen III <=> Precorrin 2. 2 S-Adenosyl-L-methionine + Uroporphyrinogen III <=> 2 S-Adenosyl-L-homocysteine + Precorrin 2 (R03194, EC 2.1.1.107). Catalysed by uroporphyrin-III C-methyltransferase / precorrin-2 dehydrogenase / sirohydrochlorin ferrochelatase: cysG (QJT80_06685); uroporphyrin-III C-methyltransferase: QJT80_14455.
Step 7: Precorrin 2 <=> Sirohydrochlorin. Precorrin 2 + NAD+ <=> Sirohydrochlorin + NADH + H+ (R03947, EC 1.3.1.76). Catalysed by uroporphyrin-III C-methyltransferase / precorrin-2 dehydrogenase / sirohydrochlorin ferrochelatase: cysG.
Step 8: Sirohydrochlorin <=> Siroheme. Siroheme + 2 H+ <=> Fe2+ + Sirohydrochlorin (R02864, EC 4.99.1.4). Catalysed by uroporphyrin-III C-methyltransferase / precorrin-2 dehydrogenase / sirohydrochlorin ferrochelatase: cysG.

Shikimate pathway, phosphoenolpyruvate + erythrose-4P => chorismate (module M00022, complete in this genome)
Step 1: Phosphoenolpyruvate + D-Erythrose 4-phosphate <=> 2-Dehydro-3-deoxy-D-arabino-heptonate 7-phosphate. Phosphoenolpyruvate + D-Erythrose 4-phosphate + H2O <=> 2-Dehydro-3-deoxy-D-arabino-heptonate 7-phosphate + Orthophosphate (R01826, EC 2.5.1.54). Catalysed by 3-deoxy-7-phosphoheptulonate synthase: aroG (QJT80_06350).
Step 2: 2-Dehydro-3-deoxy-D-arabino-heptonate 7-phosphate <=> 3-Dehydroquinate. 2-Dehydro-3-deoxy-D-arabino-heptonate 7-phosphate <=> 3-Dehydroquinate + Orthophosphate (R03083, EC 4.2.3.4). Catalysed by 3-dehydroquinate synthase: aroB (QJT80_11645).
Step 3: 3-Dehydroquinate <=> 3-Dehydroshikimate. 3-Dehydroquinate <=> 3-Dehydroshikimate + H2O (R03084, EC 4.2.1.10). Catalysed by 3-dehydroquinate dehydratase II: aroQ (QJT80_11355).
Step 4: 3-Dehydroshikimate <=> Shikimate. Shikimate + NADP+ <=> 3-Dehydroshikimate + NADPH + H+ (R02413, EC 1.1.1.25). Catalysed by shikimate dehydrogenase: aroE (QJT80_09605).
Step 5: Shikimate <=> Shikimate 3-phosphate. ATP + Shikimate <=> ADP + Shikimate 3-phosphate (R02412, EC 2.7.1.71). Catalysed by shikimate kinase: QJT80_11650.
Step 6: Shikimate 3-phosphate <=> 5-O-(1-Carboxyvinyl)-3-phosphoshikimate. Phosphoenolpyruvate + Shikimate 3-phosphate <=> Orthophosphate + 5-O-(1-Carboxyvinyl)-3-phosphoshikimate (R03460, EC 2.5.1.19). Catalysed by 3-phosphoshikimate 1-carboxyvinyltransferase: aroA (QJT80_11640).
Step 7: 5-O-(1-Carboxyvinyl)-3-phosphoshikimate <=> Chorismate. 5-O-(1-Carboxyvinyl)-3-phosphoshikimate <=> Chorismate + Orthophosphate (R01714, EC 4.2.3.5). Catalysed by chorismate synthase: aroC (QJT80_01765).

Tryptophan biosynthesis, chorismate => tryptophan (module M00023, complete in this genome)
Step 1: Chorismate <=> Anthranilate. Chorismate + Ammonia <=> Anthranilate + Pyruvate + H2O (R00985, EC 4.1.3.27). Catalysed by anthranilate synthase component I: trpE (QJT80_05950); anthranilate synthase component II: QJT80_05945. Alternatively: Chorismate + L-Glutamine <=> Anthranilate + Pyruvate + L-Glutamate (R00986, EC 4.1.3.27). Catalysed by anthranilate synthase component I: trpE; anthranilate synthase component II: QJT80_05945.
Step 2: Anthranilate <=> N-(5-Phospho-D-ribosyl)anthranilate. N-(5-Phospho-D-ribosyl)anthranilate + Diphosphate <=> Anthranilate + 5-Phospho-alpha-D-ribose 1-diphosphate (R01073, EC 2.4.2.18). Catalysed by anthranilate phosphoribosyltransferase: trpD (QJT80_04095).
Step 3: N-(5-Phospho-D-ribosyl)anthranilate <=> 1-(2-Carboxyphenylamino)-1-deoxy-D-ribulose 5-phosphate (R03509, EC 5.3.1.24). Catalysed by phosphoribosylanthranilate isomerase: QJT80_03070.
Step 4: 1-(2-Carboxyphenylamino)-1-deoxy-D-ribulose 5-phosphate <=> Indoleglycerol phosphate. 1-(2-Carboxyphenylamino)-1-deoxy-D-ribulose 5-phosphate <=> Indoleglycerol phosphate + CO2 + H2O (R03508, EC 4.1.1.48). Catalysed by indole-3-glycerol phosphate synthase: trpC (QJT80_04090).
Step 5: Indoleglycerol phosphate <=> L-Tryptophan. L-Serine + Indoleglycerol phosphate <=> L-Tryptophan + D-Glyceraldehyde 3-phosphate + H2O (R02722, EC 4.2.1.20). Catalysed by tryptophan synthase alpha chain: trpA (QJT80_03090); tryptophan synthase beta chain: trpB (QJT80_03085); tryptophan synthase beta chain: QJT80_08215.

Threonine biosynthesis, aspartate => homoserine => threonine (module M00018, complete in this genome)
Step 1: L-Aspartate <=> 4-Phospho-L-aspartate. ATP + L-Aspartate <=> ADP + 4-Phospho-L-aspartate (R00480, EC 2.7.2.4). Catalysed by aspartate kinase: QJT80_03750.
Step 2: 4-Phospho-L-aspartate <=> L-Aspartate 4-semialdehyde. L-Aspartate 4-semialdehyde + Orthophosphate + NADP+ <=> 4-Phospho-L-aspartate + NADPH + H+ (R02291, EC 1.2.1.11). Catalysed by aspartate-semialdehyde dehydrogenase: QJT80_03610, asd (QJT80_11750).
Step 3: L-Aspartate 4-semialdehyde <=> L-Homoserine. L-Homoserine + NAD+ <=> L-Aspartate 4-semialdehyde + NADH + H+ (R01773, EC 1.1.1.3). Catalysed by homoserine dehydrogenase: QJT80_05460. Alternatively: L-Homoserine + NADP+ <=> L-Aspartate 4-semialdehyde + NADPH + H+ (R01775, EC 1.1.1.3). Catalysed by homoserine dehydrogenase: QJT80_05460.
Step 4: L-Homoserine <=> O-Phospho-L-homoserine. ATP + L-Homoserine <=> ADP + O-Phospho-L-homoserine (R01771, EC 2.7.1.39). Catalysed by homoserine kinase type II: QJT80_02795.
Step 5: O-Phospho-L-homoserine <=> L-Threonine. O-Phospho-L-homoserine + H2O <=> L-Threonine + Orthophosphate (R01466, EC 4.2.3.1). Catalysed by threonine synthase: thrC (QJT80_05465).

Leucine biosynthesis, 2-oxoisovalerate => 2-oxoisocaproate (module M00432, complete in this genome)
Step 1: 3-Methyl-2-oxobutanoic acid + Acetyl-CoA <=> alpha-Isopropylmalate. alpha-Isopropylmalate + CoA <=> Acetyl-CoA + 3-Methyl-2-oxobutanoic acid + H2O (R01213, EC 2.3.3.13). Catalysed by 2-isopropylmalate synthase: leuA (QJT80_08955), QJT80_09155.
Step 2: alpha-Isopropylmalate <=> (2R,3S)-3-Isopropylmalate. alpha-Isopropylmalate <=> 2-Isopropylmaleate + H2O (R03968, EC 4.2.1.33). Catalysed by 3-isopropylmalate/(R)-2-methylmalate dehydratase large subunit: leuC (QJT80_03590); 3-isopropylmalate/(R)-2-methylmalate dehydratase small subunit: leuD (QJT80_03600). Then: (2R,3S)-3-Isopropylmalate <=> 2-Isopropylmaleate + H2O (R04001, EC 4.2.1.33). Catalysed by 3-isopropylmalate/(R)-2-methylmalate dehydratase large subunit: leuC; 3-isopropylmalate/(R)-2-methylmalate dehydratase small subunit: leuD.
Step 3: (2R,3S)-3-Isopropylmalate => 4-Methyl-2-oxopentanoate. (2R,3S)-3-Isopropylmalate + NAD+ <=> (2S)-2-Isopropyl-3-oxosuccinate + NADH + H+ (R04426, EC 1.1.1.85). Catalysed by 3-isopropylmalate dehydrogenase: leuB (QJT80_03605). Then: 4-Methyl-2-oxopentanoate + CO2 <=> (2S)-2-Isopropyl-3-oxosuccinate (R01652). Non-enzymatic.

dTDP-L-Rha biosynthesis, Glc-1P => dTDP-L-Rha (module M00793, complete in this genome)
Step 1: D-Glucose 1-phosphate <=> dTDP-glucose. dTTP + D-Glucose 1-phosphate <=> Diphosphate + dTDP-glucose (R02328, EC 2.7.7.24). Catalysed by glucose-1-phosphate thymidylyltransferase: rfbA (QJT80_03715).
Step 2: dTDP-glucose <=> dTDP-4-oxo-6-deoxy-D-glucose. dTDP-glucose <=> dTDP-4-oxo-6-deoxy-D-glucose + H2O (R06513, EC 4.2.1.46). Catalysed by dTDP-glucose 4,6-dehydratase: rfbB (QJT80_03700).
Step 3: dTDP-4-oxo-6-deoxy-D-glucose <=> dTDP-4-dehydro-beta-L-rhamnose (R06514, EC 5.1.3.13). Catalysed by dTDP-4-dehydrorhamnose 3,5-epimerase: rfbC (QJT80_03710).
Step 4: dTDP-4-dehydro-beta-L-rhamnose <=> dTDP-L-rhamnose. dTDP-L-rhamnose + NADP+ <=> dTDP-4-dehydro-beta-L-rhamnose + NADPH + H+ (R02777, EC 1.1.1.133). Catalysed by dTDP-4-dehydrorhamnose reductase: rfbD (QJT80_03705).

Photorespiration (module M00532, partly present)
Step 1: D-Ribulose 1,5-bisphosphate <=> 2-Phosphoglycolate + 3-Phospho-D-glycerate. D-Ribulose 1,5-bisphosphate + Oxygen <=> 3-Phospho-D-glycerate + 2-Phosphoglycolate (R03140, EC 4.1.1.39). Catalysed by ribulose-bisphosphate carboxylase large chain: QJT80_11055.
Step 2: 2-Phosphoglycolate <=> Glycolate. 2-Phosphoglycolate + H2O <=> Glycolate + Orthophosphate (R01334, EC 3.1.3.18). Catalysed by phosphoglycolate phosphatase: QJT80_04135, QJT80_09970.
Step 3: Glycolate + Oxygen <=> Glyoxylate + Hydrogen peroxide (R00475, EC 1.1.3.15). Catalysed by glycolate dehydrogenase FAD-linked subunit: QJT80_11910; glycolate dehydrogenase FAD-binding subunit: glcE (QJT80_11915); glycolate dehydrogenase iron-sulfur subunit: glcF (QJT80_11920).
Step 4: Hydrogen peroxide <=> Oxygen. 2 Hydrogen peroxide <=> Oxygen + 2 H2O (R00009, EC 1.11.1.6). Catalysed by catalase: QJT80_10510.
Step 5: From the product of step 3: Glyoxylate + L-Glutamate <=> 2-Oxoglutarate + Glycine. Glycine + 2-Oxoglutarate <=> Glyoxylate + L-Glutamate (R00372, EC 2.6.1.44). Catalysed by alanine-glyoxylate transaminase / serine-glyoxylate transaminase / serine-pyruvate transaminase: QJT80_06725, QJT80_07615.
* Alternative to step 5: Glyoxylate => Glycine. L-Alanine + Glyoxylate <=> Pyruvate + Glycine (R00369, EC 2.6.1.44). Catalysed by alanine-glyoxylate transaminase / serine-glyoxylate transaminase / serine-pyruvate transaminase: QJT80_06725, QJT80_07615.
Step 6: Glycine <=> L-Serine. 5,10-Methylenetetrahydrofolate + Glycine + H2O <=> Tetrahydrofolate + L-Serine (R00945, EC 2.1.2.1). Catalysed by glycine hydroxymethyltransferase: glyA (QJT80_09060).
Step 7: L-Serine + Glyoxylate <=> Hydroxypyruvate + Glycine (R00588, EC 2.6.1.45). Catalysed by alanine-glyoxylate transaminase / serine-glyoxylate transaminase / serine-pyruvate transaminase: QJT80_06725, QJT80_07615.
Step 8: Hydroxypyruvate <=> D-Glycerate. D-Glycerate + NAD+ <=> Hydroxypyruvate + NADH + H+ (R01388, EC 1.1.1.29). Catalysed by glycerate dehydrogenase: QJT80_04515.
Step 9: D-Glycerate <=> 3-Phospho-D-glycerate. Reaction R01514. No gene is listed for this step.
Step 10: From the product of step 7: Glycine <=> Ammonia. Glycine + Tetrahydrofolate + NAD+ <=> 5,10-Methylenetetrahydrofolate + Ammonia + CO2 + NADH + H+ (R01221, EC 1.4.1.27). Catalysed by glycine cleavage system P protein (glycine dehydrogenase): gcvP (QJT80_09555); dihydrolipoyl dehydrogenase: lpdA (QJT80_06050), lpdA (QJT80_10910); glycine cleavage system T protein (aminomethyltransferase): gcvT (QJT80_09565); glycine cleavage system H protein: gcvH (QJT80_09560).

Riboflavin biosynthesis, plants and bacteria, GTP => riboflavin/FMN/FAD (module M00125, partly present)
Step 1: GTP <=> 2,5-Diamino-6-(5-phospho-D-ribosylamino)pyrimidin-4(3H)-one. GTP + 4 H2O <=> Formate + 2,5-Diamino-6-(5-phospho-D-ribosylamino)pyrimidin-4(3H)-one + 2 Orthophosphate (R00425, EC 3.5.4.25). Catalysed by 3,4-dihydroxy 2-butanone 4-phosphate synthase / GTP cyclohydrolase II: ribBA (QJT80_08160).
Step 2: 2,5-Diamino-6-(5-phospho-D-ribosylamino)pyrimidin-4(3H)-one <=> 5-Amino-6-(5'-phosphoribosylamino)uracil. 2,5-Diamino-6-(5-phospho-D-ribosylamino)pyrimidin-4(3H)-one + H2O <=> 5-Amino-6-(5'-phosphoribosylamino)uracil + Ammonia (R03459, EC 3.5.4.26). Catalysed by diaminohydroxyphosphoribosylaminopyrimidine deaminase / 5-amino-6-(5-phosphoribosylamino)uracil reductase: ribD (QJT80_09050).
Step 3: 5-Amino-6-(5'-phosphoribosylamino)uracil <=> 5-Amino-6-(5'-phospho-D-ribitylamino)uracil. 5-Amino-6-(5'-phospho-D-ribitylamino)uracil + NADP+ <=> 5-Amino-6-(5'-phosphoribosylamino)uracil + NADPH + H+ (R03458, EC 1.1.1.193). Catalysed by diaminohydroxyphosphoribosylaminopyrimidine deaminase / 5-amino-6-(5-phosphoribosylamino)uracil reductase: ribD.
Step 4: 5-Amino-6-(5'-phospho-D-ribitylamino)uracil <=> 5-Amino-6-(1-D-ribitylamino)uracil. Reaction R07280. No gene is listed for this step.
Step 5: New starting compound: D-Ribulose 5-phosphate <=> L-3,4-Dihydroxybutan-2-one 4-phosphate. D-Ribulose 5-phosphate <=> L-3,4-Dihydroxybutan-2-one 4-phosphate + Formate (R07281, EC 4.1.99.12). Catalysed by 3,4-dihydroxy 2-butanone 4-phosphate synthase / GTP cyclohydrolase II: ribBA.
Step 6: 5-Amino-6-(1-D-ribitylamino)uracil + L-3,4-Dihydroxybutan-2-one 4-phosphate <=> 6,7-Dimethyl-8-(D-ribityl)lumazine. 5-Amino-6-(1-D-ribitylamino)uracil + L-3,4-Dihydroxybutan-2-one 4-phosphate <=> 6,7-Dimethyl-8-(D-ribityl)lumazine + 2 H2O + Orthophosphate (R04457, EC 2.5.1.78). Catalysed by 6,7-dimethyl-8-ribityllumazine synthase: ribE (QJT80_08165).
Step 7: 6,7-Dimethyl-8-(D-ribityl)lumazine <=> Riboflavin. 2 6,7-Dimethyl-8-(D-ribityl)lumazine <=> Riboflavin + 5-Amino-6-(1-D-ribitylamino)uracil (R00066, EC 2.5.1.9). Catalysed by riboflavin synthase: QJT80_09040.
Step 8: Riboflavin <=> FMN. ATP + Riboflavin <=> ADP + FMN (R00549, EC 2.7.1.26). Catalysed by riboflavin kinase / FMN adenylyltransferase: ribF (QJT80_12880).
Step 9: FMN <=> FAD. ATP + FMN <=> Diphosphate + FAD (R00161, EC 2.7.7.2). Catalysed by riboflavin kinase / FMN adenylyltransferase: ribF.

C5 isoprenoid biosynthesis, non-mevalonate pathway (module M00096, partly present)
Step 1: D-Glyceraldehyde 3-phosphate + Pyruvate <=> 1-Deoxy-D-xylulose 5-phosphate. Pyruvate + D-Glyceraldehyde 3-phosphate <=> 1-Deoxy-D-xylulose 5-phosphate + CO2 (R05636, EC 2.2.1.7). Catalysed by 1-deoxy-D-xylulose-5-phosphate synthase: dxs (QJT80_02670).
Step 2: 1-Deoxy-D-xylulose 5-phosphate <=> 2-C-Methyl-D-erythritol 4-phosphate. 2-C-Methyl-D-erythritol 4-phosphate + NADP+ <=> 1-Deoxy-D-xylulose 5-phosphate + NADPH + H+ (R05688, EC 1.1.1.267). Catalysed by 1-deoxy-D-xylulose-5-phosphate reductoisomerase: ispC (QJT80_06265).
Step 3: 2-C-Methyl-D-erythritol 4-phosphate <=> 4-(Cytidine 5'-diphospho)-2-C-methyl-D-erythritol. 2-C-Methyl-D-erythritol 4-phosphate + CTP <=> 4-(Cytidine 5'-diphospho)-2-C-methyl-D-erythritol + Diphosphate (R05633, EC 2.7.7.60). Catalysed by 2-C-methyl-D-erythritol 4-phosphate cytidylyltransferase: ispD (QJT80_04290).
Step 4: 4-(Cytidine 5'-diphospho)-2-C-methyl-D-erythritol <=> 2-Phospho-4-(cytidine 5'-diphospho)-2-C-methyl-D-erythritol. 4-(Cytidine 5'-diphospho)-2-C-methyl-D-erythritol + ATP <=> 2-Phospho-4-(cytidine 5'-diphospho)-2-C-methyl-D-erythritol + ADP (R05634, EC 2.7.1.148). Catalysed by 4-diphosphocytidyl-2-C-methyl-D-erythritol kinase: ispE (QJT80_12610).
Step 5: 2-Phospho-4-(cytidine 5'-diphospho)-2-C-methyl-D-erythritol <=> 2-C-Methyl-D-erythritol 2,4-cyclodiphosphate. 2-Phospho-4-(cytidine 5'-diphospho)-2-C-methyl-D-erythritol <=> 2-C-Methyl-D-erythritol 2,4-cyclodiphosphate + CMP (R05637, EC 4.6.1.12). Catalysed by 2-C-methyl-D-erythritol 2,4-cyclodiphosphate synthase: ispF (QJT80_05625).
Step 6: 2-C-Methyl-D-erythritol 2,4-cyclodiphosphate <=> 1-Hydroxy-2-methyl-2-butenyl 4-diphosphate. 2-C-Methyl-D-erythritol 2,4-cyclodiphosphate + 2 Reduced ferredoxin <=> 1-Hydroxy-2-methyl-2-butenyl 4-diphosphate + H2O + 2 Oxidized ferredoxin (R08689, EC 1.17.7.1). Catalysed by (E)-4-hydroxy-3-methylbut-2-enyl-diphosphate synthase: ispG (QJT80_03055). Alternatively: 1-Hydroxy-2-methyl-2-butenyl 4-diphosphate + H2O + Oxidized flavodoxin <=> 2-C-Methyl-D-erythritol 2,4-cyclodiphosphate + Reduced flavodoxin (R10859, EC 1.17.7.3). Catalysed by (E)-4-hydroxy-3-methylbut-2-enyl-diphosphate synthase: ispG.
Step 7: 1-Hydroxy-2-methyl-2-butenyl 4-diphosphate <=> Isopentenyl diphosphate. 1-Hydroxy-2-methyl-2-butenyl 4-diphosphate + 2 Reduced ferredoxin + 2 H+ <=> Isopentenyl diphosphate + 2 Oxidized ferredoxin + H2O (R05884, EC 1.17.7.4). Catalysed by 4-hydroxy-3-methylbut-2-en-1-yl diphosphate reductase: ispH (QJT80_12825).
Step 8: Isopentenyl diphosphate <=> Dimethylallyl diphosphate. Reaction R01123. No gene is listed for this step.

Lysine biosynthesis, DAP aminotransferase pathway, aspartate => lysine (module M00527, partly present)
Step 1: L-Aspartate <=> 4-Phospho-L-aspartate. Reaction R00480 (QJT80_03750), as in step 1 of module M00018.
Step 2: 4-Phospho-L-aspartate <=> L-Aspartate 4-semialdehyde. Reaction R02291 (QJT80_03610, asd), as in step 2 of module M00018.
Step 3: L-Aspartate 4-semialdehyde <=> (2S,4S)-4-Hydroxy-2,3,4,5-tetrahydrodipicolinate. L-Aspartate 4-semialdehyde + Pyruvate <=> (2S,4S)-4-Hydroxy-2,3,4,5-tetrahydrodipicolinate + H2O (R10147, EC 4.3.3.7). Catalysed by 4-hydroxy-tetrahydrodipicolinate synthase: dapA (QJT80_14930).
Step 4: (2S,4S)-4-Hydroxy-2,3,4,5-tetrahydrodipicolinate <=> 2,3,4,5-Tetrahydrodipicolinate. 2,3,4,5-Tetrahydrodipicolinate + NAD+ + H2O <=> (2S,4S)-4-Hydroxy-2,3,4,5-tetrahydrodipicolinate + NADH + H+ (R04198, EC 1.17.1.8). Catalysed by 4-hydroxy-tetrahydrodipicolinate reductase: dapB (QJT80_05995). Alternatively: 2,3,4,5-Tetrahydrodipicolinate + NADP+ + H2O <=> (2S,4S)-4-Hydroxy-2,3,4,5-tetrahydrodipicolinate + NADPH + H+ (R04199, EC 1.17.1.8). Catalysed by 4-hydroxy-tetrahydrodipicolinate reductase: dapB.
Step 5: 2,3,4,5-Tetrahydrodipicolinate <=> LL-2,6-Diaminoheptanedioate. Reaction R07613. No gene is listed for this step.
Step 6: LL-2,6-Diaminoheptanedioate <=> meso-2,6-Diaminoheptanedioate (R02735, EC 5.1.1.7). Catalysed by diaminopimelate epimerase: dapF (QJT80_00430).
Step 7: meso-2,6-Diaminoheptanedioate <=> L-Lysine. meso-2,6-Diaminoheptanedioate <=> L-Lysine + CO2 (R00451, EC 4.1.1.20). Catalysed by diaminopimelate decarboxylase: lysA (QJT80_05015).

Glyoxylate cycle (module M00012, partly present)
Step 1: Acetyl-CoA + Oxaloacetate <=> Citrate. Citrate + CoA <=> Acetyl-CoA + H2O + Oxaloacetate (R00351, EC 2.3.3.1, 2.3.3.5). Catalysed by citrate synthase: QJT80_06065; 2-methylcitrate synthase: prpC (QJT80_03430).
Step 2: Citrate <=> cis-Aconitate. Citrate <=> cis-Aconitate + H2O (R01325, EC 4.2.1.3). Catalysed by aconitate hydratase 2 / 2-methylisocitrate dehydratase: acnB (QJT80_06070).
Step 3: cis-Aconitate <=> Isocitrate. Isocitrate <=> cis-Aconitate + H2O (R01900, EC 4.2.1.3). Catalysed by aconitate hydratase 2 / 2-methylisocitrate dehydratase: acnB.
Step 4: Isocitrate <=> Glyoxylate. Isocitrate <=> Succinate + Glyoxylate (R00479, EC 4.1.3.1). Catalysed by isocitrate/methylisocitrate lyase: aceA (QJT80_09705).
Step 5: Acetyl-CoA + Glyoxylate <=> (S)-Malate. (S)-Malate + CoA <=> Acetyl-CoA + H2O + Glyoxylate (R00472, EC 2.3.3.9). Catalysed by malate synthase: QJT80_00845.
Step 6: (S)-Malate <=> Oxaloacetate. Reaction R00342. No gene is listed for this step.

Ornithine-ammonia cycle (module M00978, partly present)
Step 1: Ammonia <=> L-Glutamine. ATP + L-Glutamate + Ammonia <=> ADP + Orthophosphate + L-Glutamine (R00253, EC 6.3.1.2). Catalysed by glutamine synthetase: glnA (QJT80_13105).
Step 2: L-Glutamine <=> Carbamoyl phosphate. 2 ATP + L-Glutamine + HCO3- + H2O <=> 2 ADP + Orthophosphate + L-Glutamate + Carbamoyl phosphate (R00575, EC 6.3.5.5). Catalysed by carbamoyl-phosphate synthase large subunit: carB (QJT80_10190); carbamoyl-phosphate synthase small subunit: carA (QJT80_10195).
Step 3: Carbamoyl phosphate <=> L-Citrulline. Carbamoyl phosphate + L-Ornithine <=> Orthophosphate + L-Citrulline (R01398, EC 2.1.3.3). Catalysed by ornithine carbamoyltransferase: argF (QJT80_00965).
Step 4: L-Citrulline <=> N-(L-Arginino)succinate. ATP + L-Citrulline + L-Aspartate <=> AMP + Diphosphate + N-(L-Arginino)succinate (R01954, EC 6.3.4.5). Catalysed by argininosuccinate synthase: QJT80_11110.
Step 5: N-(L-Arginino)succinate <=> L-Arginine. N-(L-Arginino)succinate <=> Fumarate + L-Arginine (R01086, EC 4.3.2.1). Catalysed by argininosuccinate lyase: argH (QJT80_13755).
Step 6: L-Arginine <=> CO2 + Ammonia. Reaction R13308. No gene is listed for this step.

Pantothenate biosynthesis, valine/L-aspartate => pantothenate (module M00119, partly present)
Step 1: L-Valine <=> 3-Methyl-2-oxobutanoic acid. Reaction R01214 (QJT80_01400, ilvE), as in step 5 of module M00019.
Step 2: 3-Methyl-2-oxobutanoic acid <=> 2-Dehydropantoate. 5,10-Methylenetetrahydrofolate + 3-Methyl-2-oxobutanoic acid + H2O <=> Tetrahydrofolate + 2-Dehydropantoate (R01226, EC 2.1.2.11). Catalysed by 3-methyl-2-oxobutanoate hydroxymethyltransferase: panB (QJT80_09675).
Step 3: 2-Dehydropantoate <=> (R)-Pantoate. Reaction R02472. No gene is listed for this step.
Step 4: New starting compound: L-Aspartate <=> beta-Alanine. L-Aspartate <=> beta-Alanine + CO2 (R00489, EC 4.1.1.11). Catalysed by aspartate 1-decarboxylase: QJT80_09665.
Step 5: (R)-Pantoate + beta-Alanine <=> Pantothenate. ATP + (R)-Pantoate + beta-Alanine <=> AMP + Diphosphate + Pantothenate (R02473, EC 6.3.2.1). Catalysed by pantoate--beta-alanine ligase: panC (QJT80_09670).

C10-C20 isoprenoid biosynthesis, bacteria (module M00364, partly present)
Step 1: Dimethylallyl diphosphate + Isopentenyl diphosphate <=> Geranyl diphosphate. Dimethylallyl diphosphate + Isopentenyl diphosphate <=> Diphosphate + Geranyl diphosphate (R01658, EC 2.5.1.1). Catalysed by geranylgeranyl diphosphate synthase, type II: QJT80_02665.
Step 2: Geranyl diphosphate + Isopentenyl diphosphate <=> trans,trans-Farnesyl diphosphate. Geranyl diphosphate + Isopentenyl diphosphate <=> Diphosphate + trans,trans-Farnesyl diphosphate (R02003, EC 2.5.1.10). Catalysed by geranylgeranyl diphosphate synthase, type II: QJT80_02665.
Step 3: trans,trans-Farnesyl diphosphate + Isopentenyl diphosphate <=> Geranylgeranyl diphosphate. trans,trans-Farnesyl diphosphate + Isopentenyl diphosphate <=> Diphosphate + Geranylgeranyl diphosphate (R02061, EC 2.5.1.29). Catalysed by geranylgeranyl diphosphate synthase, type II: QJT80_02665.

Trehalose biosynthesis, D-glucose-1P => trehalose (module M00565, partly present)
Step 1: D-Glucose 1-phosphate <=> ADP-glucose. ATP + D-Glucose 1-phosphate <=> Diphosphate + ADP-glucose (R00948, EC 2.7.7.27). Catalysed by glucose-1-phosphate adenylyltransferase: glgC (QJT80_02070), glgC (QJT80_09065).
Step 2: ADP-glucose <=> Amylose. ADP-glucose + Amylose <=> ADP + Amylose (R02421, EC 2.4.1.21). Catalysed by starch synthase: glgA (QJT80_02050).
Step 3: Amylose <=> Starch (R02110, EC 2.4.1.18). Catalysed by 1,4-alpha-glucan branching enzyme: glgB (QJT80_02055), QJT80_10505.
Step 4: Starch <=> Maltodextrin. Reaction R11261. No gene is listed for this step.
Step 5: Maltodextrin <=> 1-alpha-D-[(1->4)-alpha-D-Glucosyl](n-1)-alpha-D-glucopyranoside. Reaction R01824. No gene is listed for this step.
Step 6: 1-alpha-D-[(1->4)-alpha-D-Glucosyl](n-1)-alpha-D-glucopyranoside <=> alpha,alpha-Trehalose. Reaction R11256. No gene is listed for this step.

Further reactions
* 3-Oxo-OPC8-CoA <=> OPC6-CoA. OPC6-CoA + Acetyl-CoA <=> CoA + 3-Oxo-OPC8-CoA (R07891, EC 2.3.1.16). Catalysed by acetyl-CoA acyltransferase: QJT80_02950.
* 3-Oxo-OPC6-CoA <=> OPC4-CoA. OPC4-CoA + Acetyl-CoA <=> CoA + 3-Oxo-OPC6-CoA (R07895, EC 2.3.1.16). Catalysed by acetyl-CoA acyltransferase: QJT80_02950.
* 3-Oxo-OPC4-CoA <=> (+)-7-Isojasmonic acid CoA. (+)-7-Isojasmonic acid CoA + Acetyl-CoA <=> CoA + 3-Oxo-OPC4-CoA (R07899, EC 2.3.1.16). Catalysed by acetyl-CoA acyltransferase: QJT80_02950.
* Acetyl-CoA <=> Acetoacetyl-CoA. 2 Acetyl-CoA <=> CoA + Acetoacetyl-CoA (R00238, EC 2.3.1.16, 2.3.1.9). Catalysed by acetyl-CoA C-acetyltransferase: QJT80_04910, QJT80_06185; acetyl-CoA acyltransferase: QJT80_02950.
* trans-Anhydromevalonate 5-phosphate <=> Isopentenyl phosphate. trans-Anhydromevalonate 5-phosphate <=> Isopentenyl phosphate + CO2 (R12895, EC 4.1.1.126). Catalysed by flavin prenyltransferase: QJT80_01750.
* 1,4-Dihydroxy-2-naphthoate + all-trans-Polyprenyl diphosphate <=> Demethylmenaquinol. all-trans-Polyprenyl diphosphate + 1,4-Dihydroxy-2-naphthoate <=> Demethylmenaquinol + Diphosphate + CO2 (R10757, EC 2.5.1.74). Catalysed by 1,4-dihydroxy-2-naphthoate polyprenyltransferase: QJT80_00450.
* Demethylmenaquinol <=> Menaquinol. Demethylmenaquinol + S-Adenosyl-L-methionine <=> Menaquinol + S-Adenosyl-L-homocysteine (R09736, EC 2.1.1.163). Catalysed by demethylmenaquinone methyltransferase / 2-methoxy-6-polyprenyl-1,4-benzoquinol methylase: ubiE.
* D-Fructose 6-phosphate <=> D-Mannose 6-phosphate. D-Mannose 6-phosphate <=> D-Fructose 6-phosphate (R00772, EC 5.3.1.8). Catalysed by mannose-1-phosphate guanylyltransferase / mannose-6-phosphate isomerase: QJT80_13375.
